De Novo Triacylglycerol Biosynthesis TG(15:0/20:0/20:0) (SMP0017027, PW017902)

Organism: Homo sapiens
Category: Metabolic

Steps:
1. NADH + Dihydroxyacetone phosphate + Hydrogen Ion => NAD + Glycerol 3-phosphate; catalysed by Glycerol-3-phosphate dehydrogenase [NAD(+)], cytoplasmic (GPD1)
2. Pentadecanoyl-CoA + Glycerol 3-phosphate => Coenzyme A + LPA(15:0/0:0); catalysed by Glycerol-3-phosphate acyltransferase 1, mitochondrial (GPAM)
3. Eicosanoyl-CoA + LPA(15:0/0:0) => Coenzyme A + PA(15:0/20:0); catalysed by 1-acyl-sn-glycerol-3-phosphate acyltransferase alpha (AGPAT1)
4. Water + PA(15:0/20:0) => Phosphate + DG(15:0/20:0/0:0); catalysed by Phosphatidate phosphatase LPIN1 (LPIN1)
5. Eicosanoyl-CoA + DG(15:0/20:0/0:0) => Coenzyme A + TG(15:0/20:0/20:0); catalysed by Diacylglycerol O-acyltransferase 1 (DGAT1)

Linked pathways:
Glycolysis via Dihydroxyacetone phosphate

Proteins:
Glycerol-3-phosphate acyltransferase 1, mitochondrial (GPAM, Q9HCL2); Glycerol-3-phosphate dehydrogenase [NAD(+)], cytoplasmic (GPD1, P21695); 1-acyl-sn-glycerol-3-phosphate acyltransferase alpha (AGPAT1, Q99943); Diacylglycerol O-acyltransferase 1 (DGAT1, O75907); Phosphatidate phosphatase LPIN1 (LPIN1, Q14693)

Metabolites:
Coenzyme A; DG(15:0/20:0/0:0); Dihydroxyacetone phosphate; Eicosanoyl-CoA; Glycerol 3-phosphate; Hydrogen Ion; LPA(15:0/0:0); NAD; NADH; PA(15:0/20:0); Pentadecanoyl-CoA; Phosphate; TG(15:0/20:0/20:0); Water

Summary:
A triglyceride (TG, triacylglycerol, TAG, or triacylglyceride) is an ester derived from glycerol and three fatty acids. Triglycerides are the main constituents of body fat in humans and other animals, as well as vegetable fat. They are also present in the blood to enable the bidirectional transference of adipose fat and blood glucose from the liver, and are a major component of human skin oils. (Wikipedia) De novo biosynthesis of triglycerides is also known as the phosphatidic acid pathway, and it is mainly associated with the liver and adipose tissue. All membrane-localized enzymes are coloured dark green in the image. First, dihydroxyacetone phosphate (or glycerone phosphate) from glycolysis is used by the cytosolic enzyme glycerol-3-phosphate dehydrogenase [NAD(+)] to synthesize sn-glycerol 3-phosphate. Second, the mitochondrial outer membrane enzyme glycerol-3-phosphate acyltransferase esterifies an acyl-group to the sn-1 position of sn-glycerol 3-phosphate to form 1-acyl-sn-glycerol 3-phosphate (lysophosphatidic acid or LPA). The next three steps are localized to the endoplasmic reticulum membrane. The enzyme 1-acyl-sn-glycerol-3-phosphate acyltransferase converts LPA into phosphatidic acid (1,2-diacyl-sn-glycerol 3-phosphate) by esterifying an acyl-group to the sn-2 position of the glycerol backbone. Next, magnesium-dependent phosphatidate phosphatase catalyzes the conversion of phosphatidic acid into diacylglycerol. Last, the enzyme diacylglycerol O-acyltransferase synthesizes triacylglycerol from diacylglycerol and a fatty acyl-CoA.

References:
PMID 18238778, PMID 21873652, PMID 16214399, PMID 8944226, PMID 24549054, PMID 7772607, PMID 14702039, PMID 17974005